Folate metabolism in Bacillus megaterium NBRC 15308 ATCC 14581
Subsystem of AGORA2 Bacillus megaterium NBRC 15308 ATCC 14581, a genome-scale metabolic model of Bacillus megaterium NBRC 15308 ATCC 14581, version 2.01. It holds 22 reactions and 21 genes.

reaction | equation | compartment | EC | gene rule | PMID
ADCS: 4-amino-4-deoxychorismate synthase | chorismate + L-glutamine => 4-amino-4-deoxychorismate + L-glutamate | cytosol | 2.6.1.85 | BMT_RS04505 or BMT_RS04505 or BMT_RS04500 | -
ADCL: 4-aminobenzoate synthase | 4-amino-4-deoxychorismate => 4-Aminobenzoate + H+ + Pyruvate | cytosol | 4.1.3.38 | BMT_RS04510 | -
DHPS: dihydropteroate synthase | 2-Amino-4-hydroxy-6-hydroxymethyl-7,8-dihydropteridine + 4-Aminobenzoate => Dihydropteroate + H2O | cytosol | 2.5.1.15 | BMT_RS21665 | -
DHFS: dihydrofolate synthase | ATP + Dihydropteroate + L-glutamate => ADP + 7,8-Dihydrofolate + H+ + phosphate | cytosol | 6.3.2.12 | BMT_RS01865 and BMT_RS01865 | -
DHFOR2: dihydrofolate reductase | 7,8-Dihydrofolate + NADP+ <=> Folate + NADPH | cytosol | 1.5.1.3 | BMT_RS12925 or BMT_RS19520 or BMT_RS13110 | -
DHFR: Dihydrofolate Reductase | 7,8-Dihydrofolate + H+ + NADPH <=> NADP+ + 5,6,7,8-Tetrahydrofolate | cytosol | 1.5.1.3 | BMT_RS12925 or BMT_RS19520 or BMT_RS13110 | -
FPGS_tm: TetrahydrofolateL-glutamate gamma-ligase (ADP-forming) | ATP + L-glutamate + 5,6,7,8-Tetrahydrofolate => ADP + H+ + phosphate + Tetrahydrofolyl-[Glu](2) | cytosol | 6.3.2.17 | BMT_RS01865 and BMT_RS01865 | -
FTHFL: Formate-Tetrahydrofolate Ligase | ATP + Formate + 5,6,7,8-Tetrahydrofolate => 10-Formyltetrahydrofolate + ADP + phosphate | cytosol | 6.3.2.17 | BMT_RS23475 | -
FPGS7: Folylpolyglutamate Synthetase (10Fthf) | 10-Formyltetrahydrofolate + ATP + 4 L-glutamate => 10-formyltetrahydrofolate-[Glu](5) + ADP + 3 H2O + H+ + phosphate | cytosol | 6.3.2.17 | BMT_RS01865 and BMT_RS01865 | -
FTHFD: formyltetrahydrofolate deformylase | 10-Formyltetrahydrofolate + H2O => Formate + H+ + 5,6,7,8-Tetrahydrofolate | cytosol | 3.5.1.10 | BMT_RS12935 | -
MTHFC: Methenyltetrahydrofolate Cyclohydrolase | H2O + 5,10-Methenyltetrahydrofolate <=> 10-Formyltetrahydrofolate + H+ | cytosol | 3.5.4.9 | BMT_RS23475 or (BMT_RS24065 and BMT_RS24065) | -
FOLD3: dihydropteroate synthase | 2-Amino-4-hydroxy-6-hydroxymethyl-7,8-dihydropteridine diphosphate + 4-Aminobenzoate => Dihydropteroate + Diphosphate | cytosol | 2.5.1.15 | BMT_RS21665 | -
AKP1: alkaline phosphatase (Dihydroneopterin) | 7,8-dihydroneopterin 3-triphosphate(4-) + 3 H2O => Dihydroneopterin + 2 H+ + 3 phosphate | cytosol | 3.1.3.1 | BMT_RS06065 or BMT_RS14695 or BMT_RS00130 or BMT_RS05525 | -
DHNPA: dihydroneopterin aldolase | Dihydroneopterin => 2-Amino-4-hydroxy-6-hydroxymethyl-7,8-dihydropteridine + glycolaldehyde | cytosol | 4.1.2.25 | BMT_RS04515 | -
HPPK: 2-amino-4-hydroxy-6-hydroxymethyldihydropteridine diphosphokinase | 2-Amino-4-hydroxy-6-hydroxymethyl-7,8-dihydropteridine + ATP => 2-Amino-4-hydroxy-6-hydroxymethyl-7,8-dihydropteridine diphosphate + AMP + H+ | cytosol | 2.7.6.3 | BMT_RS04520 | -
FTHFCL: 5-Formethyltetrahydrofolate Cyclo-Ligase | 5-formyltetrahydrofolate(2-) + ATP => ADP + 5,10-Methenyltetrahydrofolate + phosphate | cytosol | 6.3.3.2 | BMT_RS10320 | -
MTHFD: Methylenetetrahydrofolate Dehydrogenase (NADP) | 5,10-Methylenetetrahydrofolate + NADP+ <=> 5,10-Methenyltetrahydrofolate + NADPH | cytosol | 1.5.1.5 | BMT_RS24065 and BMT_RS24065 | -
METFR: methylenetetrahydrofolate reductase NADPH2 | 5-Methyltetrahydrofolate + NADP+ <=> 2 H+ + 5,10-Methylenetetrahydrofolate + NADPH | cytosol | 1.5.1.20 | BMT_RS00455 | -
r0120: GTP 7, 8-8, 9-Dihydrolase | GTP + H2O => Formamidopyrimidine nucleoside triphosphate | cytosol | 3.5.4.16 | BMT_RS20415 or BMT_RS27450 | -
r0775: Formamidopyrimidine Nucleoside Triphosphate 7, 8-8, 9-Dihydrolase | Formamidopyrimidine nucleoside triphosphate + H2O => 2,5-Diaminopyrimidine nucleoside triphosphate + Formate + H+ | cytosol | 3.5.4.16 | BMT_RS27450 or BMT_RS20415 | -
r0777: GTP 7, 8-8, 9-Dihydrolase | 2,5-Diaminopyrimidine nucleoside triphosphate => 2,5-Diamino-6-(5-triphosphoryl-3,4-trihydroxy-2-oxopentyl)- amino-4-oxopyrimidine | cytosol | 3.5.4.16 | BMT_RS20415 or BMT_RS27450 | -
r0708: 2-Amino-4-Hydroxy-6- (Erythro-1, 2, 3-Trihydroxypropyl) Dihydropteridine Triphosphate 7, 8-8, 9-Dihydrolase | 7,8-dihydroneopterin 3-triphosphate(4-) + H2O => 2,5-Diamino-6-(5-triphosphoryl-3,4-trihydroxy-2-oxopentyl)- amino-4-oxopyrimidine | cytosol | 3.5.4.16 | BMT_RS27450 or BMT_RS20415 | -